Organism: Homo sapiens
Category: Metabolic

## Reactions and transport
1. NADH + Dihydroxyacetone phosphate + Hydrogen Ion => NAD + Glycerol 3-phosphate; enzyme: Glycerol-3-phosphate dehydrogenase [NAD(+)], cytoplasmic (GPD1)
2. Isodocosanoyl-CoA + Glycerol 3-phosphate => Coenzyme A + LPA(i-22:0/0:0); enzyme: Glycerol-3-phosphate acyltransferase 1, mitochondrial (GPAM)
3. LPA(i-22:0/0:0) + Decanoyl-CoA => Coenzyme A + PA(i-22:0/10:0); enzyme: 1-acyl-sn-glycerol-3-phosphate acyltransferase alpha (AGPAT1)
4. PA(i-22:0/10:0) + Water => DG(i-22:0/10:0/0:0) + Phosphate; enzyme: Phosphatidate phosphatase LPIN1 (LPIN1)
5. Nonadecanoyl-CoA + DG(i-22:0/10:0/0:0) => Coenzyme A + TG(i-22:0/10:0/19:0); enzyme: Diacylglycerol O-acyltransferase 1 (DGAT1)

## Linked pathways
Glycolysis via Dihydroxyacetone phosphate

## Proteins
Glycerol-3-phosphate acyltransferase 1, mitochondrial (GPAM, Q9HCL2); Glycerol-3-phosphate dehydrogenase [NAD(+)], cytoplasmic (GPD1, P21695); 1-acyl-sn-glycerol-3-phosphate acyltransferase alpha (AGPAT1, Q99943); Diacylglycerol O-acyltransferase 1 (DGAT1, O75907); Phosphatidate phosphatase LPIN1 (LPIN1, Q14693)

## Metabolites
Coenzyme A; DG(i-22:0/10:0/0:0); Decanoyl-CoA; Dihydroxyacetone phosphate; Glycerol 3-phosphate; Hydrogen Ion; Isodocosanoyl-CoA; LPA(i-22:0/0:0); NAD; NADH; Nonadecanoyl-CoA; PA(i-22:0/10:0); Phosphate; TG(i-22:0/10:0/19:0); Water

## Summary
A triglyceride (TG, triacylglycerol, TAG, or triacylglyceride) is an ester derived from glycerol and three fatty acids. Triglycerides are the main constituents of body fat in humans and other animals, as well as vegetable fat. They are also present in the blood to enable the bidirectional transference of adipose fat and blood glucose from the liver, and are a major component of human skin oils. (Wikipedia) De novo biosynthesis of triglycerides is also known as the phosphatidic acid pathway, and it is mainly associated with the liver and adipose tissue. All membrane-localized enzymes are coloured dark green in the image. First, dihydroxyacetone phosphate (or glycerone phosphate) from glycolysis is used by the cytosolic enzyme glycerol-3-phosphate dehydrogenase [NAD(+)] to synthesize sn-glycerol 3-phosphate. Second, the mitochondrial outer membrane enzyme glycerol-3-phosphate acyltransferase esterifies an acyl-group to the sn-1 position of sn-glycerol 3-phosphate to form 1-acyl-sn-glycerol 3-phosphate (lysophosphatidic acid or LPA). The next three steps are localized to the endoplasmic reticulum membrane. The enzyme 1-acyl-sn-glycerol-3-phosphate acyltransferase converts LPA into phosphatidic acid (1,2-diacyl-sn-glycerol 3-phosphate) by esterifying an acyl-group to the sn-2 position of the glycerol backbone. Next, magnesium-dependent phosphatidate phosphatase catalyzes the conversion of phosphatidic acid into diacylglycerol. Last, the enzyme diacylglycerol O-acyltransferase synthesizes triacylglycerol from diacylglycerol and a fatty acyl-CoA.

## References
PMID 18238778, PMID 21873652, PMID 16214399, PMID 8944226, PMID 24549054, PMID 7772607, PMID 14702039, PMID 17974005

Pathway: De Novo Triacylglycerol Biosynthesis TG(i-22:0/10:0/19:0) (SMP0041587, PW042491)